GCF_042849295.1 (pascalaldo/bigg_models_data): Cysteine Metabolism
Organism: an organism or community that the file does not name
7 reactions and 18 genes.
The model file names no subsystems; reactions are grouped by the subsystem or pathway that their identifiers have in BiGG, VMH, KEGG or MetaCyc, so a group may be only a fragment of its pathway.

- Cys Gly + H2O => L-Cysteine + Glycine in the cytosol. Alanyl aminopeptidase (cys-gly) (EC 3.4.11.1, 3.4.11.2, 3.4.11.23, 3.4.13.-, 3.4.13.18), encoded by CLOINNGCF_042849295_00895 or CLOINNGCF_042849295_01025 or CLOINNGCF_042849295_04650 or (CLOINNGCF_042849295_16845 and CLOINNGCF_042849295_21910).
- L-Cysteine + H2O => Hydrogen sulfide + Ammonium + Pyruvate in the cytosol. Cysteine Desulfhydrase (EC 4.4.1.1, 4.4.1.28, 4.4.1.8), encoded by CLOINNGCF_042849295_00595 or CLOINNGCF_042849295_01030 or CLOINNGCF_042849295_15170 or CLOINNGCF_042849295_22860.
- O-Acetyl-L-serine + Hydrogen sulfide => Acetate + L-Cysteine + H+ in the cytosol. Cysteine synthase (EC 2.5.1.47, 2.5.1.65), encoded by CLOINNGCF_042849295_01450 or CLOINNGCF_042849295_01645 or CLOINNGCF_042849295_09720.
- L-Cysteine <=> L-Alanine + Sulfur in the cytosol. Cysteine desulfurase, encoded by CLOINNGCF_042849295_04650.
- 3'-Phosphoadenylyl sulfate + Reduced thioredoxin => 2 H+ + Adenosine 3',5'-bisphosphate + Sulfite + Oxidized thioredoxin in the cytosol. Phosphoadenylyl-sulfate reductase (thioredoxin) (EC 1.8.4.8), encoded by CLOINNGCF_042849295_04370 or CLOINNGCF_042849295_07550 or CLOINNGCF_042849295_17100 or CLOINNGCF_042849295_19390 or CLOINNGCF_042849295_22645.
- ATP + GTP + H2O + Sulfate => Adenosine 5'-phosphosulfate + GDP + Phosphate + Diphosphate in the cytosol. Sulfate adenyltransferase (EC 2.7.7.4), no gene assigned.
- Acetyl-CoA + L-Serine <=> O-Acetyl-L-serine + CoA in the cytosol. Serine O-acetyltransferase (EC 2.3.1.30), encoded by CLOINNGCF_042849295_01455.